O-Antigen nucleotide sugar biosynthesis - Pseudoxanthomonas suwonensis J1
KEGG pathway psuw00541
Organism: Pseudoxanthomonas suwonensis J1 (Prokaryotes > Bacteria > other Gammaproteobacteria > Pseudoxanthomonas)
Projected from a reference pathway through KEGG orthologs, so not all of it need apply to this organism.
Class: Metabolism > Glycan biosynthesis and metabolism

dTDP-L-Rha biosynthesis, Glc-1P => dTDP-L-Rha (module M00793, complete in this genome)
1. D-Glucose 1-phosphate => dTDP-glucose. dTTP + D-Glucose 1-phosphate <=> Diphosphate + dTDP-glucose (R02328, EC 2.7.7.24). Catalysed by glucose-1-phosphate thymidylyltransferase: WQ53_12460.
2. dTDP-glucose => dTDP-4-oxo-6-deoxy-D-glucose. dTDP-glucose <=> dTDP-4-oxo-6-deoxy-D-glucose + H2O (R06513, EC 4.2.1.46). Catalysed by dTDP-glucose 4,6-dehydratase: WQ53_12455.
3. dTDP-4-oxo-6-deoxy-D-glucose <=> dTDP-4-dehydro-beta-L-rhamnose (R06514, EC 5.1.3.13). Catalysed by dTDP-4-dehydrorhamnose 3,5-epimerase: WQ53_12465.
4. dTDP-4-dehydro-beta-L-rhamnose => dTDP-L-rhamnose. dTDP-L-rhamnose + NADP+ <=> dTDP-4-dehydro-beta-L-rhamnose + NADPH + H+ (R02777, EC 1.1.1.133). Catalysed by dTDP-4-dehydrorhamnose reductase: WQ53_12470.

GDP-L-Fuc biosynthesis, GDP-Man => GDP-L-Fuc (module M01016, complete in this genome)
1. GDP-mannose => GDP-4-dehydro-6-deoxy-D-mannose. GDP-mannose <=> GDP-4-dehydro-6-deoxy-D-mannose + H2O (R00888, EC 4.2.1.47). Catalysed by GDPmannose 4,6-dehydratase: WQ53_11200.
2. GDP-4-dehydro-6-deoxy-D-mannose => GDP-L-fucose. GDP-L-fucose + NADP+ <=> GDP-4-dehydro-6-deoxy-D-mannose + NADPH + H+ (R05692, EC 1.1.1.271). Catalysed by GDP-L-fucose synthase: WQ53_08550, WQ53_11205.

UDP-GalNAcA biosynthesis, UDP-GlcNAc => UDP-GalNAcA (module M01036, partly present)
1. UDP-N-acetyl-alpha-D-glucosamine => UDP-N-acetyl-2-amino-2-deoxy-D-glucuronate. UDP-N-acetyl-alpha-D-glucosamine + 2 NAD+ + H2O <=> UDP-N-acetyl-2-amino-2-deoxy-D-glucuronate + 2 NADH + 2 H+ (R00421, EC 1.1.1.136). Catalysed by UDP-N-acetyl-D-glucosamine/UDP-N-acetyl-D-galactosamine dehydrogenase: WQ53_00645.
2. UDP-N-acetyl-2-amino-2-deoxy-D-glucuronate <=> UDP-N-acetyl-D-galactosaminuronic acid. Reaction R08706. No gene is listed for this step.
3. From the substrate of step 1: UDP-N-acetyl-alpha-D-glucosamine => UDP-N-acetyl-D-galactosamine. Reaction R00418. No gene is listed for this step.
4. UDP-N-acetyl-D-galactosamine => UDP-N-acetyl-D-galactosaminuronic acid. UDP-N-acetyl-D-galactosamine + 2 NAD+ + H2O <=> UDP-N-acetyl-D-galactosaminuronic acid + 2 NADH + 2 H+ (R06894, EC 1.1.1.-). Catalysed by UDP-N-acetyl-D-glucosamine/UDP-N-acetyl-D-galactosamine dehydrogenase: WQ53_00645.

Further reactions
UDP-glucose => UDP-glucuronate. UDP-glucose + H2O + 2 NAD+ <=> UDP-glucuronate + 2 NADH + 2 H+ (R00286, EC 1.1.1.22). Catalysed by UDPglucose 6-dehydrogenase: WQ53_14555.
UDP-N-acetyl-alpha-D-glucosamine <=> UDP-N-acetyl-D-mannosamine (R00420, EC 5.1.3.14). Catalysed by UDP-N-acetylglucosamine 2-epimerase (non-hydrolysing): WQ53_11630, WQ53_11165.
D-Mannose 1-phosphate <=> GDP-mannose. GTP + D-Mannose 1-phosphate <=> Diphosphate + GDP-mannose (R00885, EC 2.7.7.13). Catalysed by mannose-1-phosphate guanylyltransferase / mannose-6-phosphate isomerase: cpsB (WQ53_08545), cpsB (WQ53_11220).
D-Glucose 1-phosphate <=> UDP-glucose. UTP + D-Glucose 1-phosphate <=> Diphosphate + UDP-glucose (R00289, EC 2.7.7.9). Catalysed by UTP--glucose-1-phosphate uridylyltransferase: WQ53_00310.
N-Acetyl-alpha-D-glucosamine 1-phosphate => UDP-N-acetyl-alpha-D-glucosamine. UTP + N-Acetyl-alpha-D-glucosamine 1-phosphate <=> Diphosphate + UDP-N-acetyl-alpha-D-glucosamine (R00416, EC 2.7.7.23). Catalysed by bifunctional UDP-N-acetylglucosamine pyrophosphorylase / glucosamine-1-phosphate N-acetyltransferase: glmU (WQ53_10935).

Other genes on the map
WQ53_09100: protein CapI [K08679; EC 5.1.3.6]

Modules complete in this genome
CMP-KDO biosynthesis, ribulose-5P => CMP-KDO (M00063)
dTDP-L-Rha biosynthesis, Glc-1P => dTDP-L-Rha (M00793)
GDP-L-Fuc biosynthesis, GDP-Man => GDP-L-Fuc (M01016)
